Cardiolipin Biosynthesis CL(i-13:0/a-17:0/i-21:0/i-17:0) (SMP0056191, PW057109)

Organism: Homo sapiens
Category: Metabolite Pathway / Disease

Description
Cardiolipin (CL) is an important component of the inner mitochondrial membrane where it constitutes about 20% of the total lipid composition. It is essential for the optimal function of numerous enzymes that are involved in mitochondrial energy metabolism. (Wikipedia) Cardiolipin biosynthesis occurs mainly in the mitochondria, but there also exists an alternative synthesis route for CDP-diacylglycerol that takes place in the endoplasmic reticulum. This second route may supplement this pathway. All membrane-localized enzymes are coloured dark green in the image. First, dihydroxyacetone phosphate (or glycerone phosphate) from glycolysis is used by the cytosolic enzyme glycerol-3-phosphate dehydrogenase [NAD(+)] to synthesize sn-glycerol 3-phosphate. Second, the mitochondrial outer membrane enzyme glycerol-3-phosphate acyltransferase esterifies an acyl-group to the sn-1 position of sn-glycerol 3-phosphate to form 1-acyl-sn-glycerol 3-phosphate (lysophosphatidic acid or LPA). Third, the enzyme 1-acyl-sn-glycerol-3-phosphate acyltransferase converts LPA into phosphatidic acid (PA or 1,2-diacyl-sn-glycerol 3-phosphate) by esterifying an acyl-group to the sn-2 position of the glycerol backbone. PA is then transferred to the inner mitochondrial membrane to continue cardiolipin synthesis. Fourth, magnesium-dependent phosphatidate cytidylyltransferase catalyzes the conversion of PA into CDP-diacylglycerol. Fifth, CDP-diacylglycerol--glycerol-3-phosphate 3-phosphatidyltransferase synthesizes phosphatidylglycerophosphate (PGP). Sixth, phosphatidylglycerophosphatase and protein-tyrosine phosphatase dephosphorylates PGP to form phosphatidylglycerol (PG). Last, cardiolipin synthase catalyzes the synthesis of cardiolipin by transferring a phosphatidyl group from a second CDP-diacylglycerol to PG. It requires a divalent metal cation cofactor. Newly synthesized cardiolipins undergo remodeling, a process carried out by the enzyme tafazzin. A mutated tafazzin gene disrupts this post-synthetic remodeling and causes Barth syndrome (BTHS), an X-linked human disease (PMID: 16973164). BTHS patients seem to lack acyl specificity and consequently, many potential cardiolipin species can exist (PMID: 16226238).

Proteins
Phosphatidate cytidylyltransferase 2 (CDS2, O95674); Cardiolipin synthase (CRLS1, Q9UJA2); CDP-diacylglycerol--glycerol-3-phosphate 3-phosphatidyltransferase, mitochondrial (PGS1, Q32NB8); Glycerol-3-phosphate acyltransferase 1, mitochondrial (GPAM, Q9HCL2); Glycerol-3-phosphate dehydrogenase [NAD(+)], cytoplasmic (GPD1, P21695); Phosphatidylglycerophosphatase and protein-tyrosine phosphatase 1 (PTPMT1, Q8WUK0); 1-acyl-sn-glycerol-3-phosphate acyltransferase epsilon (AGPAT5, Q9NUQ2)

Metabolites
Anteisoheptadecanoyl-CoA; CDP-DG(i-13:0/a-17:0); CDP-DG(i-21:0/i-17:0); CL(i-13:0/a-17:0/i-21:0/i-17:0); Coenzyme A; Cytidine monophosphate; Cytidine triphosphate; Dihydroxyacetone phosphate; Glycerol 3-phosphate; Hydrogen Ion; Isotridecanoyl-CoA; LPA(i-13:0/0:0); NAD; NADH; PA(i-13:0/a-17:0); PG(i-13:0/a-17:0); PGP(i-13:0/a-17:0); Phosphate; Pyrophosphate; Water

Steps
1. NADH + Dihydroxyacetone phosphate + Hydrogen Ion => NAD + Glycerol 3-phosphate; catalysed by Glycerol-3-phosphate dehydrogenase [NAD(+)], cytoplasmic (GPD1)
2. Isotridecanoyl-CoA + Glycerol 3-phosphate => Coenzyme A + LPA(i-13:0/0:0); catalysed by Glycerol-3-phosphate acyltransferase 1, mitochondrial (GPAM)
3. Anteisoheptadecanoyl-CoA + LPA(i-13:0/0:0) => Coenzyme A + PA(i-13:0/a-17:0); catalysed by 1-acyl-sn-glycerol-3-phosphate acyltransferase epsilon (AGPAT5)
4. Cytidine triphosphate + PA(i-13:0/a-17:0) => CDP-DG(i-13:0/a-17:0) + Pyrophosphate; catalysed by Phosphatidate cytidylyltransferase 2 (CDS2); EC 2.7.7.41
5. CDP-DG(i-13:0/a-17:0) + Glycerol 3-phosphate => Cytidine monophosphate + PGP(i-13:0/a-17:0); catalysed by CDP-diacylglycerol--glycerol-3-phosphate 3-phosphatidyltransferase, mitochondrial (PGS1); EC 2.7.8.5
6. Water + PGP(i-13:0/a-17:0) => PG(i-13:0/a-17:0) + Phosphate; catalysed by Phosphatidylglycerophosphatase and protein-tyrosine phosphatase 1 (PTPMT1)
7. CDP-DG(i-21:0/i-17:0) + PG(i-13:0/a-17:0) => Cytidine monophosphate + CL(i-13:0/a-17:0/i-21:0/i-17:0); catalysed by Cardiolipin synthase (CRLS1)

Linked pathways
Glycolysis via Dihydroxyacetone phosphate

References
PMID 16678169, PMID 21173190, PMID 22409430, PMID 18238778, PMID 16460752, PMID 24549054, PMID 7772607, PMID 14702039, PMID 17974005